sucrose degradation I (sucrose phosphotransferase) in an organism or community that the file does not name
Subsystem of AC (cumbof/muODE), a genome-scale metabolic model of an organism or community that the file does not name. It holds 3 reactions and 1 gene.

- ATP + D-Fructose => H+ + ADP + D-fructose-6-phosphate in the cytosol. ATP:D-fructose 6-phosphotransferase (EC 2.7.1.1, 2.7.1.2), encoded by CP102254_1_2760.
- ATP + D-Fructose => H+ + ADP + 6-O-phosphonato-beta-D-fructofuranose in the cytosol. ATP:D-fructose 6-phosphotransferase (EC 2.7.1.1, 2.7.1.2), encoded by CP102254_1_2760.
- ATP + FRUCTOSE => H+ + ADP + 6-O-phosphonato-beta-D-fructofuranose in the cytosol. ATP:D-fructose 6-phosphotransferase (EC 2.7.1.1, 2.7.1.2), encoded by CP102254_1_2760.